GCF_964249895.1 (pascalaldo/bigg_models_data): Secondary transporters
Organism: an organism or community that the file does not name
9 reactions and 7 genes.
The model file names no subsystems; reactions are grouped by the subsystem or pathway that their identifiers have in BiGG, VMH, KEGG or MetaCyc, so a group may be only a fragment of its pathway.

reaction | equation | compartment | EC | gene rule | PMID
CELBt2 | Cellobiose [extracellular space] + H+ [extracellular space] => Cellobiose [cytosol] + H+ [cytosol] | several | - | CLOINNGCF_964249895_08560 | -
GALt2_3 | Beta D-Galactose [extracellular space] + H+ [extracellular space] => Beta D-Galactose [cytosol] + H+ [cytosol] | several | - | CLOINNGCF_964249895_08560 | -
GLCAt2 | Alpha D-glucose [extracellular space] + H+ [extracellular space] => Alpha D-glucose [cytosol] + H+ [cytosol] | several | - | CLOINNGCF_964249895_08560 | -
MALt3r | H+ [extracellular space] + L-Malate [cytosol] => H+ [cytosol] + L-Malate [extracellular space] | several | - | CLOINNGCF_964249895_03210 or CLOINNGCF_964249895_03275 | -
NAt6 | H+ [extracellular space] + Sodium [extracellular space] => H+ [cytosol] + Sodium [cytosol] | several | - | CLOINNGCF_964249895_03050 | -
SBTt2: D sorbitol transport in via proton symport | H+ [extracellular space] + D-Sorbitol [extracellular space] => H+ [cytosol] + D-Sorbitol [cytosol] | several | - | CLOINNGCF_964249895_08560 | -
XANt3 | Uracil [extracellular space] + Xanthine [extracellular space] => Uracil [cytosol] + Xanthine [cytosol] | several | - | CLOINNGCF_964249895_17080 | -
r1143: Major Facilitator(MFS) TCDB:2.A.18.6.3 | L-Aspartate [extracellular space] + Sodium [extracellular space] => L-Aspartate [cytosol] + Sodium [cytosol] | several | - | CLOINNGCF_964249895_10530 | -
r2136: Major Facilitator(MFS) TCDB:2.A.1.14.6 | Sodium [extracellular space] + Phosphate [extracellular space] => Sodium [cytosol] + Phosphate [cytosol] | several | - | CLOINNGCF_964249895_14195 | -

Genes: CLOINNGCF_964249895_08560, CLOINNGCF_964249895_03210, CLOINNGCF_964249895_03275, CLOINNGCF_964249895_03050, CLOINNGCF_964249895_17080, CLOINNGCF_964249895_10530, CLOINNGCF_964249895_14195